One subsystem of ecoli1 (iGEM-IISERP/Dry-Lab-2021), a genome-scale metabolic model of Escherichia coli str. K-12 substr. MG1655: 6 reactions.

Boundary reactions, cytosol, leaves the system: S-Adenosyl-4-methylthio-2-oxobutanoate; 5'-deoxyribose; Oxamate; Aminoacetaldehyde; P-Cresol; (2R,4S)-2-methyl-2,3,3,4-tetrahydroxytetrahydrofuran.

Subsystem: Intracellular demand